One subsystem of KBase model GCF_000444875.1, a genome-scale metabolic model of Streptomyces collinus Tu 365: 30 reactions and 76 genes.
The model file names no subsystems; reactions are grouped by the subsystem or pathway that their identifiers have in BiGG, VMH, KEGG or MetaCyc, so a group may be only a fragment of its pathway.

- ATP + H2CO3 + Holo-[carboxylase] <=> ADP + Phosphate + H+ + Carboxybiotin-carboxyl-carrier protein in the cytosol. biotin-carboxyl-carrier-protein:carbon-dioxide ligase (ADP-forming) (EC 6.3.4.14), encoded by B446_RS23195. KEGG R04385.
- NADH + 2 H+ + (2E)-Dodecenoyl-[acp] => NAD + Dodecanoyl-ACP in the cytosol. Dodecanoyl-[acyl-carrier protein]:malonyl-CoA C-acyltransferase(decarboxylating, oxoacyl- and enoyl-reducing) (EC 1.3.1.9, 2.3.1.86), encoded by B446_RS28010 and B446_RS09360. KEGG R04724.
- Dodecanoyl-ACP + Malonyl-acyl-carrierprotein- => CO2 + 3-oxotetradecanoyl-acp + ACP in the cytosol. dodecanoyl-[acyl-carrier-protein]:malonyl-[acyl-carrier-protein] C-acyltransferase (decarboxylating) (EC 2.3.1.179, 2.3.1.180, 2.3.1.41), encoded by B446_RS12430 and B446_RS12420 and B446_RS28025 and B446_RS30255 and B446_RS23855 and B446_RS28035 and B446_RS23850. KEGG R04726.
- NADP + HMA <=> NADPH + 3-oxotetradecanoyl-acp in the cytosol. (3R)-3-Hydroxytetradecanoyl-[acyl-carrier-protein]:NADP+ oxidoreductase (EC 1.1.1.100, 2.3.1.85, 2.3.1.86), encoded by B446_RS16900 and B446_RS09480 and B446_RS32875 and B446_RS23860 and B446_RS06860 and B446_RS01140 and B446_RS34225 and B446_RS27065 and B446_RS32470 and B446_RS12580. KEGG R04566.
- CoA + H+ + hexadecanoyl-acp <=> Palmitoyl-CoA + ACP in the cytosol. [Acyl-carrier-protein] acetyltransferase, encoded by B446_RS33720 and B446_RS01655 and B446_RS12415 and B446_RS33715 and B446_RS33725 and B446_RS01640 and B446_RS01600 and B446_RS36150 and B446_RS33740 and B446_RS01660 and B446_RS01645 and B446_RS33705 and B446_RS01620 and B446_RS33700 and B446_RS33760 and B446_RS33710 and B446_RS19875 and B446_RS01635 and B446_RS01650.
- H+ + Malonyl-CoA + ACP <=> CoA + Malonyl-acyl-carrierprotein- in the cytosol. Malonyl-CoA:[acyl-carrier-protein] S-malonyltransferase (EC 2.3.1.39, 2.3.1.85, 2.3.1.86), encoded by B446_RS33720 and B446_RS01620 and B446_RS01655 and B446_RS12415 and B446_RS33725 and B446_RS01640 and B446_RS01600 and B446_RS19875 and B446_RS33740 and B446_RS36150 and B446_RS01660 and B446_RS33760 and B446_RS01635 and B446_RS01645 and B446_RS33700 and B446_RS33705 and B446_RS33710 and B446_RS33715 and B446_RS01650. KEGG R01626.
- Butyryl-ACP + Malonyl-acyl-carrierprotein- => CO2 + 3-Oxohexanoyl-[acp] + ACP in the cytosol. butyryl-[acyl-carrier protein]:malonyl-[acyl-carrier-protein] C-acyltransferase (decarboxylating) (EC 2.3.1.179, 2.3.1.180, 2.3.1.41), encoded by B446_RS12430 and B446_RS12420 and B446_RS30255 and B446_RS28025 and B446_RS23855 and B446_RS28035 and B446_RS23850. KEGG R04952.
- NADP + D-3-Hydroxyhexanoyl-[acp] <=> NADPH + 3-Oxohexanoyl-[acp] in the cytosol. (3R)-3-Hydroxyhexanoyl-[acyl-carrier-protein]:NADP+ oxidoreductase (EC 1.1.1.100, 2.3.1.85, 2.3.1.86), encoded by B446_RS09480 and B446_RS32875 and B446_RS16900 and B446_RS23860 and B446_RS06860 and B446_RS34225 and B446_RS01140 and B446_RS27065 and B446_RS32470 and B446_RS12580. KEGG R04953.
- Acetyl-CoA + ACP <=> CoA + Acetyl-ACP in the cytosol. acetyl-CoA:[acyl-carrier-protein] S-acetyltransferase (EC 2.3.1.179, 2.3.1.180, 2.3.1.38), encoded by B446_RS12430 and B446_RS12420 and B446_RS28025 and B446_RS30255 and B446_RS23855 and B446_RS28035 and B446_RS23850. KEGG R01624.
- Malonyl-acyl-carrierprotein- + Acetyl-ACP => CO2 + Acetoacetyl-ACP + ACP in the cytosol. Acyl-[acyl-carrier-protein]:malonyl-[acyl-carrier-protein] C-acyltransferase (decarboxylating) (EC 2.3.1.179, 2.3.1.180, 2.3.1.41), encoded by B446_RS12430 and B446_RS12420 and B446_RS30255 and B446_RS28025 and B446_RS23855 and B446_RS28035 and B446_RS23850. KEGG R04355.
- NADP + (R)-3-Hydroxybutanoyl-[acyl-carrier protein] <=> NADPH + Acetoacetyl-ACP in the cytosol. (3R)-3-Hydroxybutanoyl-[acyl-carrier protein]:NADP+ oxidoreductase (EC 1.1.1.100, 2.3.1.85, 2.3.1.86), encoded by B446_RS32875 and B446_RS09480 and B446_RS16900 and B446_RS23860 and B446_RS06860 and B446_RS01140 and B446_RS34225 and B446_RS27065 and B446_RS32470 and B446_RS12580. KEGG R04533.
- H2O + 2 NADP + CO2 + Myristoyl-ACP + ACP => 2 NADPH + 2 H+ + Dodecanoyl-ACP + Malonyl-acyl-carrierprotein- in the cytosol. fatty-acyl-ACP synthase (n-C14:0ACP), mitochondrial, no gene assigned.
- H+ + Hexanoyl-ACP + Malonyl-acyl-carrierprotein- => CO2 + 3-oxooctanoyl-acp + ACP in the cytosol. hexanoyl-[acyl-carrier protein]:malonyl-[acyl-carrier-protein] C-acyltransferase (decarboxylating) (EC 2.3.1.179, 2.3.1.180, 2.3.1.41), encoded by B446_RS12430 and B446_RS12420 and B446_RS28025 and B446_RS30255 and B446_RS23855 and B446_RS28035 and B446_RS23850. KEGG R04957.
- NADP + (R)-3-Hydroxyoctanoyl-[acyl-carrier protein] <=> NADPH + H+ + 3-oxooctanoyl-acp in the cytosol. (3R)-3-Hydroxyoctanoyl-[acyl-carrier-protein]:NADP+ oxidoreductase (EC 1.1.1.100, 2.3.1.85, 2.3.1.86), encoded by B446_RS16900 and B446_RS09480 and B446_RS32875 and B446_RS23860 and B446_RS06860 and B446_RS01140 and B446_RS34225 and B446_RS27065 and B446_RS32470 and B446_RS12580. KEGG R04536.
- Decanoyl-ACP + Malonyl-acyl-carrierprotein- => CO2 + 3-oxododecanoyl-acp + ACP in the cytosol. Decanoyl-[acyl-carrier protein]:malonyl-[acyl-carrier-protein] C-acyltransferase (decarboxylating) (EC 2.3.1.179, 2.3.1.180, 2.3.1.41), encoded by B446_RS12430 and B446_RS12420 and B446_RS28025 and B446_RS30255 and B446_RS23855 and B446_RS28035 and B446_RS23850. KEGG R04963.
- NADP + D-3-Hydroxydodecanoyl-[acp] <=> NADPH + 3-oxododecanoyl-acp in the cytosol. (3R)-3-Hydroxydodecanoyl-[acyl-carrier-protein]:NADP+ oxidoreductase (EC 1.1.1.100, 2.3.1.85, 2.3.1.86), encoded by B446_RS09480 and B446_RS32875 and B446_RS16900 and B446_RS23860 and B446_RS06860 and B446_RS34225 and B446_RS01140 and B446_RS27065 and B446_RS32470 and B446_RS12580. KEGG R04964.
- Myristoyl-ACP + Malonyl-acyl-carrierprotein- => CO2 + 3-oxohexadecanoyl-acp + ACP in the cytosol. Tetradecanoyl-[acyl-carrier protein]:malonyl-[acyl-carrier-protein] C-acyltransferase (decarboxylating) (EC 2.3.1.179, 2.3.1.180, 2.3.1.41), encoded by B446_RS12430 and B446_RS12420 and B446_RS28025 and B446_RS30255 and B446_RS23855 and B446_RS28035 and B446_RS23850. KEGG R04968.
- NADP + R-3-hydroxypalmitoyl-acyl-carrierprotein- <=> NADPH + 3-oxohexadecanoyl-acp in the cytosol. (3R)-3-Hydroxypalmitoyl-[acyl-carrier-protein]:NADP+ oxidoreductase (EC 1.1.1.100, 2.3.1.85, 2.3.1.86), encoded by B446_RS16900 and B446_RS09480 and B446_RS32875 and B446_RS23860 and B446_RS06860 and B446_RS34225 and B446_RS01140 and B446_RS27065 and B446_RS32470 and B446_RS12580. KEGG R04543.
- Octanoyl-ACP + Malonyl-acyl-carrierprotein- => CO2 + 3-oxodecanoyl-acp + ACP in the cytosol. Octanoyl-[acyl-carrier protein]:malonyl-[acyl-carrier-protein] C-acyltransferase (decarboxylating) (EC 2.3.1.179, 2.3.1.180, 2.3.1.41), encoded by B446_RS12430 and B446_RS12420 and B446_RS30255 and B446_RS28025 and B446_RS23855 and B446_RS28035 and B446_RS23850. KEGG R04960.
- NADP + (R)-3-Hydroxydecanoyl-[acyl-carrier protein] <=> NADPH + H+ + 3-oxodecanoyl-acp in the cytosol. (3R)-3-Hydroxydecanoyl-[acyl-carrier-protein]:NADP+ oxidoreductase (EC 1.1.1.100, 2.3.1.85, 2.3.1.86), encoded by B446_RS16900 and B446_RS09480 and B446_RS32875 and B446_RS23860 and B446_RS06860 and B446_RS34225 and B446_RS01140 and B446_RS27065 and B446_RS32470 and B446_RS12580. KEGG R04534.
- NADH + 2 H+ + (2E)-Decenoyl-[acp] => NAD + Decanoyl-ACP in the cytosol. Decanoyl-[acyl-carrier protein]:malonyl-CoA C-acyltransferase(decarboxylating, oxoacyl- and enoyl-reducing) (EC 1.3.1.9, 2.3.1.86), encoded by B446_RS28010 and B446_RS09360. KEGG R04961.
- NADH + 2 H+ + But-2-enoyl-[acyl-carrier protein] => NAD + Butyryl-ACP in the cytosol. Butyryl-[acyl-carrier protein]:malonyl-CoA C-acyltransferase(decarboxylating, oxoacyl- and enoyl-reducing) (EC 1.3.1.9, 2.3.1.86), encoded by B446_RS28010 and B446_RS09360. KEGG R04429.
- NADH + H+ + (2E)-Octadecenoyl-[acp] <=> NAD + Stearoyl-[acyl-carrier protein] in the cytosol. rxn07579 (EC 1.3.1.-, 1.3.1.9), encoded by B446_RS28010 and B446_RS09360. KEGG R07765.
- ATP + CoA + hexadecenoate => PPi + AMP + Hexadecenoyl-CoA in the cytosol. fatty-acid--CoA ligase (hexadecenoate), peroxisomal, encoded by B446_RS12595 and B446_RS31140 and B446_RS30225 and B446_RS03220 and B446_RS34465 and B446_RS11125 and B446_RS08735 and B446_RS01625 and B446_RS13190 and B446_RS00900 and B446_RS34950 and B446_RS00455 and B446_RS34400 and B446_RS01505 and B446_RS04645 and B446_RS01495 and B446_RS28085 and B446_RS04095 and B446_RS21500 and B446_RS00965 and B446_RS34915 and B446_RS13230 and B446_RS33865 and B446_RS13400 and B446_RS29215 and B446_RS33855 and B446_RS33860 and B446_RS33735 and B446_RS06045 and B446_RS00420 and B446_RS17075 and B446_RS16925 and B446_RS04670 and B446_RS13305 and B446_RS01500 and B446_RS04665.
- NADH + H+ + (2E)-Octenoyl-[acp] => NAD + Octanoyl-ACP in the cytosol. Octanoyl-[acyl-carrier protein]:malonyl-CoA C-acyltransferase(decarboxylating, oxoacyl- and enoyl-reducing) (EC 1.3.1.9, 2.3.1.86), encoded by B446_RS28010 and B446_RS09360. KEGG R04958.
- ATP + CoA + Palmitate => PPi + AMP + H+ + Palmitoyl-CoA in the cytosol. Palmitate:CoA ligase (AMP-forming) (EC 6.2.1.3), encoded by B446_RS12595 and B446_RS31140 and B446_RS30225 and B446_RS03220 and B446_RS34465 and B446_RS11125 and B446_RS13190 and B446_RS08735 and B446_RS01625 and B446_RS00900 and B446_RS34950 and B446_RS00455 and B446_RS01505 and B446_RS34400 and B446_RS01495 and B446_RS04645 and B446_RS28085 and B446_RS04095 and B446_RS21500 and B446_RS13230 and B446_RS34915 and B446_RS00965 and B446_RS33865 and B446_RS13400 and B446_RS29215 and B446_RS33855 and B446_RS33860 and B446_RS33735 and B446_RS06045 and B446_RS00420 and B446_RS17075 and B446_RS16925 and B446_RS04670 and B446_RS13305 and B446_RS01500 and B446_RS04665. KEGG R01280.
- ATP + Acetyl-CoA + H2CO3 <=> ADP + Phosphate + H+ + Malonyl-CoA in the cytosol. Acetyl-CoA:carbon-dioxide ligase (ADP-forming) (EC 6.4.1.2), encoded by B446_RS32845. KEGG R00742.
- NADH + H+ + (2E)-Hexadecenoyl-[acp] => NAD + hexadecanoyl-acp in the cytosol. Hexadecanoyl-[acyl-carrier protein]:malonyl-CoA C-acyltransferase(decarboxylating, oxoacyl- and enoyl-reducing) (EC 1.3.1.9, 2.3.1.86), encoded by B446_RS28010 and B446_RS09360. KEGG R04969.
- NADH + 2 H+ + (2E)-Tetradecenoyl-[acp] => NAD + Myristoyl-ACP in the cytosol. Tetradecanoyl-[acyl-carrier protein]:malonyl-CoA C-acyltransferase(decarboxylating, oxoacyl- and enoyl-reducing) (EC 1.3.1.9, 2.3.1.86), encoded by B446_RS28010 and B446_RS09360. KEGG R04966.
- NADH + H+ + (2E)-Hexenoyl-[acp] => NAD + Hexanoyl-ACP in the cytosol. Hexanoyl-[acyl-carrier protein]:malonyl-CoA C-acyltransferase(decarboxylating, oxoacyl- and enoyl-reducing) (EC 1.3.1.9, 2.3.1.86), encoded by B446_RS28010 and B446_RS09360. KEGG R04955.

Genes: B446_RS12430, B446_RS12420, B446_RS30255, B446_RS28025, B446_RS23855, B446_RS28035, B446_RS23850, B446_RS23195, B446_RS28010, B446_RS09360, B446_RS33720, B446_RS01655, B446_RS12415, B446_RS33715, B446_RS33725, B446_RS01640, B446_RS01600, B446_RS36150, B446_RS33740, B446_RS01660, B446_RS01645, B446_RS33705, B446_RS01620, B446_RS33700, B446_RS33760, B446_RS33710, B446_RS19875, B446_RS01635, B446_RS01650, B446_RS16900, B446_RS09480, B446_RS32875, B446_RS23860, B446_RS06860, B446_RS34225, B446_RS01140, B446_RS27065, B446_RS32470, B446_RS12580, B446_RS12595, B446_RS31140, B446_RS30225, B446_RS03220, B446_RS34465, B446_RS11125, B446_RS08735, B446_RS01625, B446_RS13190, B446_RS00900, B446_RS34950, B446_RS00455, B446_RS34400, B446_RS01505, B446_RS04645, B446_RS01495, B446_RS28085, B446_RS04095, B446_RS21500, B446_RS00965, B446_RS34915, B446_RS13230, B446_RS33865, B446_RS13400, B446_RS29215, B446_RS33855, B446_RS33860, B446_RS33735, B446_RS06045, B446_RS00420, B446_RS17075, B446_RS16925, B446_RS04670, B446_RS13305, B446_RS01500, B446_RS04665, B446_RS32845

Subsystem: Fatty acid biosynthesis